YL44 (AGStecher/OMM12-Resource): dZTP biosynthesis
Organism: Akkermansia muciniphila
17 reactions and 2 genes.

1. NAD+ phosphohydrolase, EC 3.6.1.23, 3.6.1.9, 3.6.1.19
   H2O + NAD => 2 H+ + AMP + Nicotinamide ribonucleotide  (cytosol)
   Genes: QQR32697_1

2. FAD nucleotidohydrolase, EC 3.6.1.23, 3.6.1.9, 3.6.1.19
   H2O + FAD => 2 H+ + AMP + FMN  (cytosol)
   Genes: QQR32697_1

3. UDP-glucose glucophosphohydrolase, EC 3.6.1.23, 3.6.1.9, 3.6.1.19
   H2O + UDP-glucose => 2 H+ + UMP + Glucose-1-phosphate  (cytosol)
   Genes: QQR32697_1

4. GTP diphosphohydrolase (diphosphate-forming), EC 3.6.1.23, 3.6.1.9, 3.6.1.19
   H2O + GTP => PPi + 2 H+ + GMP  (cytosol)
   Genes: QQR32697_1

5. 3'-phosphoadenylyl-sulfate sulfohydrolase, EC 3.6.1.23, 3.6.1.9, 3.6.1.19
   H2O + 3-phosphoadenylylsulfate => 2 H+ + Adenosine 3-5-bisphosphate + Sulfate  (cytosol)
   Genes: QQR32697_1

6. Uridine triphosphate pyrophosphohydrolase, EC 3.6.1.23, 3.6.1.9, 3.6.1.19
   H2O + UTP => PPi + 2 H+ + UMP  (cytosol)
   Genes: QQR32697_1

7. Inosine 5'-triphosphate pyrophosphohydrolase, EC 3.6.1.23, 3.6.1.9, 3.6.1.19
   H2O + ITP => PPi + 2 H+ + IMP  (cytosol)
   Genes: QQR32697_1

8. N6-(1,2-dicarboxyethyl)AMP AMP-lyase (fumarate-forming), EC 4.3.2.2
   Adenylosuccinate <=> AMP + Fumarate  (cytosol)
   Genes: QQR34023_1

9. 1-(5'-Phosphoribosyl)-5-amino-4-(N-succinocarboxamide)-imidazole AMP-lyase, EC 4.3.2.2
   SAICAR <=> H+ + Fumarate + AICAR  (cytosol)
   Genes: QQR34023_1

10. 2'-Deoxyguanosine 5'-triphosphate diphosphohydrolase, EC 3.6.1.23, 3.6.1.9, 3.6.1.19
   H2O + dGTP => PPi + 2 H+ + dGMP  (cytosol)
   Genes: QQR32697_1

11. dUTP nucleotidohydrolase, EC 3.6.1.23, 3.6.1.9, 3.6.1.19
   H2O + dUTP => PPi + 2 H+ + dUMP  (cytosol)
   Genes: QQR32697_1

12. XTP pyrophosphohydrolase, EC 3.6.1.23, 3.6.1.9, 3.6.1.19
   H2O + XTP => PPi + 2 H+ + XMP  (cytosol)
   Genes: QQR32697_1

13. Deamino-NAD+ nucleotidohydrolase, EC 3.6.1.23, 3.6.1.9, 3.6.1.19
   H2O + Deamido-NAD => 2 H+ + AMP + Nicotinate ribonucleotide  (cytosol)
   Genes: QQR32697_1

14. Dephospho-CoA nucleotidohydrolase, EC 3.6.1.23, 3.6.1.9, 3.6.1.19
   H2O + Dephospho-CoA => 2 H+ + AMP + Phosphopantetheine  (cytosol)
   Genes: QQR32697_1

15. 2'-Deoxyinosine-5'-triphosphate pyrophosphohydrolase, EC 3.6.1.23, 3.6.1.9, 3.6.1.19
   H2O + dITP => PPi + 2 H+ + dIMP  (cytosol)
   Genes: QQR32697_1

16. Dinucleotide nucleotidohydrolase, EC 3.6.1.23, 3.6.1.9, 3.6.1.19
   H2O + Dinucleotide => 2 Mononucleotide  (cytosol)
   Genes: QQR32697_1

17. inosine triphosphate pyrophosphatase, EC 3.6.1.23, 3.6.1.9, 3.6.1.19
   H2O + 6-Thioinosine-5'-triphosphate => PPi + H+ + 6-Thioinosine 5'-monophosphate  (cytosol)
   Genes: QQR32697_1

Genes: QQR32697_1, QQR34023_1